v4.1.2 (JBiaggi/GECKO): Propanoate metabolism
Organism: Yarrowia lipolytica
35 reactions and 28 genes.

- 0.32122 prot_Q6C5G6 + 2-oxoglutarate + gamma-aminobutyrate -> L-glutamate + succinic semialdehyde in the cytoplasm. 4-aminobutyrate transaminase (EC 2.6.1.19), encoded by YALI0E18238g. PMID 10590462. Reaction included due to bidirectional BLAST with S. cerevisiae gene, added by getModelFromHomology
- 0.00213856 prot_Q6C2Q5 + acetate + ATP + CoA -> acetyl-CoA + AMP + diphosphate in the cytoplasm. acetyl-CoA synthetase (EC 6.2.1.1), encoded by YALI0F05962g. PMID 8910545. Reaction included due to bidirectional BLAST with S. cerevisiae gene, added by getModelFromHomology
- 2.24761e-06 prot_Q6CFB6 + 2 acetyl-CoA -> acetoacetyl-CoA + CoA in the cytoplasm. acetyl-CoA C-acetyltransferase (EC 2.3.1.9), encoded by YALI0B08536g.
- 2.29761e-06 prot_Q6L8K7 + 2 acetyl-CoA -> acetoacetyl-CoA + CoA in the cytoplasm. acetyl-CoA C-acetyltransferase (EC 2.3.1.9), encoded by YALI0E11099g.
- 5.19298e-05 prot_Q6C416 + 0.000193762 prot_Q6CC91 + acetyl-CoA + ATP + bicarbonate -> ADP + H+ + malonyl-CoA + phosphate in the cytoplasm. acetyl-CoA carboxylase, reaction (EC 6.3.4.14), encoded by YALI0E30591g and YALI0C11407g. Reaction included due to orthology and bidirectional BLAST with S. cerevisiae gene, added by getModelFromHomology
- 0.00213856 prot_Q6C2Q5 [cytoplasm] + acetate [mitochondrion] + ATP [mitochondrion] + CoA [mitochondrion] -> acetyl-CoA [mitochondrion] + AMP [mitochondrion] + diphosphate [mitochondrion]. acetyl-CoA synthetase (EC 6.2.1.1), encoded by YALI0F05962g. Reaction included due to bidirectional BLAST with S. cerevisiae gene, added by getModelFromHomology
- 2.24761e-06 prot_Q6CFB6 [cytoplasm] + 2 acetyl-CoA [mitochondrion] -> acetoacetyl-CoA [mitochondrion] + CoA [mitochondrion]. acetyl-CoA C-acetyltransferase (EC 2.3.1.9), encoded by YALI0B08536g.
- 2.29761e-06 prot_Q6L8K7 [cytoplasm] + 2 acetyl-CoA [mitochondrion] -> acetoacetyl-CoA [mitochondrion] + CoA [mitochondrion]. acetyl-CoA C-acetyltransferase (EC 2.3.1.9), encoded by YALI0E11099g.
- 2.31741 prot_Q6CC91 [cytoplasm] + acetyl-CoA [mitochondrion] + ATP [mitochondrion] + bicarbonate [mitochondrion] -> ADP [mitochondrion] + H+ [mitochondrion] + malonyl-CoA [mitochondrion] + phosphate [mitochondrion]. acetyl-Coa carboxylase (EC 6.3.4.14, 6.4.1.2), encoded by YALI0C11407g. PMID 14761959. Reaction included due to bidirectional BLAST with S. cerevisiae gene, added by getModelFromHomology
- 0.00213856 prot_Q6C2Q5 [cytoplasm] + acetate [nucleus] + ATP [nucleus] + CoA [nucleus] -> acetyl-CoA [nucleus] + AMP [nucleus] + diphosphate [nucleus]. acetyl-CoA synthetase nuclear (EC 6.2.1.1), encoded by YALI0F05962g. PMID 16857587. Reaction included due to bidirectional BLAST with S. cerevisiae gene, added by getModelFromHomology
- 0.0135923 prot_Q6C340 [cytoplasm] + 0.00588184 prot_Q6C7J7 [cytoplasm] + 0.0164022 prot_Q6C8C6 [cytoplasm] + 0.0335583 prot_Q6CHE0 [cytoplasm] + L-glycine [mitochondrion] + NAD [mitochondrion] + THF [mitochondrion] -> 5,10-methylenetetrahydrofolate [mitochondrion] + ammonium [mitochondrion] + CO2 [mitochondrion] + NADH [mitochondrion]. glycine cleavage system (EC 1.4.4.2, 1.8.1.4, 2.1.2.10), encoded by YALI0E00242g and YALI0F02849g and YALI0D20768g and YALI0A09856g. Reaction included due to orthology and bidirectional BLAST with S. cerevisiae gene, added by getModelFromHomology, manual curated grRules
- 2.85831 prot_Q6CFD7 + H+ + methylglyoxal + NADPH -> (S)-lactaldehyde + NADP(+) in the cytoplasm. L-lactaldehyde:NADP+ 1-oxidoreductase (EC 1.1.1.-, 1.1.1.21, 1.1.1.265, 1.1.1.283), encoded by YALI0B08052g. PMID 12722185.
- 2.82576 prot_Q6CBB9 + H+ + methylglyoxal + NADPH -> (S)-lactaldehyde + NADP(+) in the cytoplasm. L-lactaldehyde:NADP+ 1-oxidoreductase (EC 1.1.1.-, 1.1.1.21, 1.1.1.265, 1.1.1.283), encoded by YALI0C20251g. PMID 12722185.
- 2.85808 prot_Q6C9Z8 + H+ + methylglyoxal + NADPH -> (S)-lactaldehyde + NADP(+) in the cytoplasm. L-lactaldehyde:NADP+ 1-oxidoreductase (EC 1.1.1.-, 1.1.1.21, 1.1.1.265, 1.1.1.283), encoded by YALI0D07062g. PMID 12722185.
- 0.247413 prot_Q6C9X2 + H+ + methylglyoxal + NADPH -> (S)-lactaldehyde + NADP(+) in the cytoplasm. L-lactaldehyde:NADP+ 1-oxidoreductase (EC 1.1.1.-, 1.1.1.21, 1.1.1.265, 1.1.1.283), encoded by YALI0D07634g. PMID 12722185.
- 2.78164 prot_Q6C9S3 + H+ + methylglyoxal + NADPH -> (S)-lactaldehyde + NADP(+) in the cytoplasm. L-lactaldehyde:NADP+ 1-oxidoreductase (EC 1.1.1.-, 1.1.1.21, 1.1.1.265, 1.1.1.283), encoded by YALI0D08778g. PMID 12722185.
- 2.86512 prot_Q6C9F5 + H+ + methylglyoxal + NADPH -> (S)-lactaldehyde + NADP(+) in the cytoplasm. L-lactaldehyde:NADP+ 1-oxidoreductase (EC 1.1.1.-, 1.1.1.21, 1.1.1.265, 1.1.1.283), encoded by YALI0D11616g. PMID 12722185.
- 2.9804 prot_Q6C9C1 + H+ + methylglyoxal + NADPH -> (S)-lactaldehyde + NADP(+) in the cytoplasm. L-lactaldehyde:NADP+ 1-oxidoreductase (EC 1.1.1.-, 1.1.1.21, 1.1.1.265, 1.1.1.283), encoded by YALI0D12386g. PMID 12722185.
- 2.87352 prot_Q6C2C1 + H+ + methylglyoxal + NADPH -> (S)-lactaldehyde + NADP(+) in the cytoplasm. L-lactaldehyde:NADP+ 1-oxidoreductase (EC 1.1.1.-, 1.1.1.21, 1.1.1.265, 1.1.1.283), encoded by YALI0F09097g. PMID 12722185.
- 2.81941 prot_Q6C0G5 + H+ + methylglyoxal + NADPH -> (S)-lactaldehyde + NADP(+) in the cytoplasm. L-lactaldehyde:NADP+ 1-oxidoreductase (EC 1.1.1.-, 1.1.1.21, 1.1.1.265, 1.1.1.283), encoded by YALI0F24937g. PMID 12722185.
- 0.0248965 prot_Q6C0Y7 [cytoplasm] + 0.0205721 prot_Q6C4G4 [cytoplasm] + 0.0261443 prot_Q6C812 [cytoplasm] + 0.0303406 prot_Q6C8C6 [cytoplasm] + 0.0250149 prot_Q6CF67 [cytoplasm] + CoA [mitochondrion] + NAD [mitochondrion] + pyruvate [mitochondrion] -> acetyl-CoA [mitochondrion] + CO2 [mitochondrion] + NADH [mitochondrion]. pyruvate dehydrogenase (EC 1.2.4.1, 1.8.1.4, 2.3.1.12), encoded by YALI0E27005g and YALI0F20702g and YALI0D20768g and YALI0B09845g and YALI0D23683g. PMID 8433986. Reaction included due to orthology and bidirectional BLAST with S. cerevisiae gene, added by getModelFromHomology, manual curated grRules
- 0.0135923 prot_Q6C340 [cytoplasm] + 0.00588184 prot_Q6C7J7 [cytoplasm] + 0.0164022 prot_Q6C8C6 [cytoplasm] + 0.0335583 prot_Q6CHE0 [cytoplasm] + 5,10-methenyl-THF [mitochondrion] + H2O [mitochondrion] -> 5-formyltetrahydrofolic acid [mitochondrion] + H+ [mitochondrion]. tetrahydrofolate aminomethyltransferase (EC 1.4.4.2, 1.8.1.4, 2.1.2.10), encoded by YALI0E00242g and YALI0F02849g and YALI0D20768g and YALI0A09856g. Reaction included due to orthology and bidirectional BLAST with S. cerevisiae gene, added by getModelFromHomology, manual curated grRules
- 11.2785 prot_Q6C354 [cytoplasm] + 2-methylcitrate [mitochondrion] -> (2S,3R)-3-hydroxybutane-1,2,3-tricarboxylic acid [mitochondrion]. aconitase (EC 4.2.1.79), encoded by YALI0F02497g. PMID 16332871. Reaction included due to orthology and bidirectional BLAST with S. cerevisiae gene, added by getModelFromHomology
- 11.2785 prot_Q6C354 [cytoplasm] + (2S,3R)-3-hydroxybutane-1,2,3-tricarboxylic acid [mitochondrion] -> 2-methylcitrate [mitochondrion]. aconitase (reversible) (EC 4.2.1.79), encoded by YALI0F02497g. PMID 16332871. Reaction included due to orthology and bidirectional BLAST with S. cerevisiae gene, added by getModelFromHomology
- 0.0188281 prot_Q6C340 [cytoplasm] + 0.00814758 prot_Q6C7J7 [cytoplasm] + 0.0227204 prot_Q6C8C6 [cytoplasm] + 0.0464852 prot_Q6CHE0 [cytoplasm] + H+ [mitochondrion] + L-glycine [mitochondrion] + lipoamide [mitochondrion] -> CO2 [mitochondrion] + S(8)-aminomethyldihydrolipoamide [mitochondrion]. glycine-cleavage complex (lipoamide) (EC 1.4.4.2, 1.8.1.4, 2.1.2.10), encoded by YALI0E00242g and YALI0F02849g and YALI0D20768g and YALI0A09856g. Reaction included due to orthology and bidirectional BLAST with S. cerevisiae gene, added by getModelFromHomology, manual curated grRules
- 0.0135923 prot_Q6C340 [cytoplasm] + 0.00588184 prot_Q6C7J7 [cytoplasm] + 0.0164022 prot_Q6C8C6 [cytoplasm] + 0.0335583 prot_Q6CHE0 [cytoplasm] + S(8)-aminomethyldihydrolipoamide [mitochondrion] + THF [mitochondrion] -> 5,10-methylenetetrahydrofolate [mitochondrion] + ammonium [mitochondrion] + dihydrolipoamide [mitochondrion]. glycine-cleavage system (lipoamide) (EC 1.4.4.2, 1.8.1.4, 2.1.2.10), encoded by YALI0E00242g and YALI0F02849g and YALI0D20768g and YALI0A09856g. Reaction included due to orthology and bidirectional BLAST with S. cerevisiae gene, added by getModelFromHomology, manual curated grRules
- 0.0135923 prot_Q6C340 [cytoplasm] + 0.00588184 prot_Q6C7J7 [cytoplasm] + 0.0164022 prot_Q6C8C6 [cytoplasm] + 0.0335583 prot_Q6CHE0 [cytoplasm] + dihydrolipoamide [mitochondrion] + NAD [mitochondrion] -> H+ [mitochondrion] + lipoamide [mitochondrion] + NADH [mitochondrion]. glycine-cleavage complex (lipoamide) (EC 1.2.4.2, 1.4.4.2, 1.8.1.4, 2.1.2.10, 2.3.1.61), encoded by YALI0E00242g and YALI0F02849g and YALI0D20768g and YALI0A09856g. Reaction included due to orthology and bidirectional BLAST with S. cerevisiae gene, added by getModelFromHomology, manual curated grRules
- 0.0486757 prot_Q6C3M8 [cytoplasm] + 0.0208967 prot_Q6C5L8 [cytoplasm] + 0.0227204 prot_Q6C8C6 [cytoplasm] + 2-oxoglutarate [mitochondrion] + H+ [mitochondrion] + lipoamide [mitochondrion] -> CO2 [mitochondrion] + S(8)-succinyldihydrolipoamide [mitochondrion]. oxoglutarate dehydrogenase (lipoamide) (EC 1.2.4.2, 1.8.1.4, 2.3.1.61), encoded by YALI0E16929g and YALI0D20768g and YALI0E33517g. PMID 10224250. Reaction included due to bidirectional BLAST with S. cerevisiae gene, added by getModelFromHomology
- 0.0351397 prot_Q6C3M8 [cytoplasm] + 0.0150856 prot_Q6C5L8 [cytoplasm] + 0.0164022 prot_Q6C8C6 [cytoplasm] + CoA [mitochondrion] + S(8)-succinyldihydrolipoamide [mitochondrion] -> dihydrolipoamide [mitochondrion] + succinyl-CoA [mitochondrion]. oxoglutarate dehydrogenase (dihydrolipoamide S-succinyltransferase) (EC 1.2.4.2, 1.8.1.4, 2.3.1.61), encoded by YALI0E16929g and YALI0D20768g and YALI0E33517g. PMID 2178788. Reaction included due to bidirectional BLAST with S. cerevisiae gene, added by getModelFromHomology
- 0.0474848 prot_Q6C4S9 [cytoplasm] + 0.0649876 prot_Q6CA97 [cytoplasm] + ADP [mitochondrion] + phosphate [mitochondrion] + succinyl-CoA [mitochondrion] -> ATP [mitochondrion] + CoA [mitochondrion] + succinate [mitochondrion]. succinate-CoA ligase (ADP-forming) (EC 6.2.1.5), encoded by YALI0D04741g and YALI0E24013g. PMID 9874242. Reaction included due to orthology and bidirectional BLAST with S. cerevisiae gene, added by getModelFromHomology
- 0.0135923 prot_Q6C340 [cytoplasm] + 0.00588184 prot_Q6C7J7 [cytoplasm] + 0.0164022 prot_Q6C8C6 [cytoplasm] + 0.0335583 prot_Q6CHE0 [cytoplasm] + H+ [mitochondrion] + L-glycine [mitochondrion] + lipoylprotein [mitochondrion] -> CO2 [mitochondrion] + S(8)-aminomethyldihydrolipoylprotein [mitochondrion]. glycine-cleavage complex (lipoylprotein) (EC 1.4.4.2, 1.8.1.4, 2.1.2.10), encoded by YALI0E00242g and YALI0F02849g and YALI0D20768g and YALI0A09856g. Reaction included due to orthology and bidirectional BLAST with S. cerevisiae gene, added by getModelFromHomology, manual curated grRules
- 0.0135923 prot_Q6C340 [cytoplasm] + 0.00588184 prot_Q6C7J7 [cytoplasm] + 0.0164022 prot_Q6C8C6 [cytoplasm] + 0.0335583 prot_Q6CHE0 [cytoplasm] + S(8)-aminomethyldihydrolipoylprotein [mitochondrion] + THF [mitochondrion] -> 5,10-methylenetetrahydrofolate [mitochondrion] + ammonium [mitochondrion] + dihydrolipoylprotein [mitochondrion]. glycine-cleavage complex (lipoylprotein) (EC 1.4.4.2, 1.8.1.4, 2.1.2.10), encoded by YALI0E00242g and YALI0F02849g and YALI0D20768g and YALI0A09856g. Reaction included due to orthology and bidirectional BLAST with S. cerevisiae gene, added by getModelFromHomology, manual curated grRules
- 0.0135923 prot_Q6C340 [cytoplasm] + 0.00588184 prot_Q6C7J7 [cytoplasm] + 0.0164022 prot_Q6C8C6 [cytoplasm] + 0.0335583 prot_Q6CHE0 [cytoplasm] + dihydrolipoylprotein [mitochondrion] + NAD [mitochondrion] -> H+ [mitochondrion] + lipoylprotein [mitochondrion] + NADH [mitochondrion]. glycine-cleavage complex (lipoylprotein) (EC 1.4.4.2, 1.8.1.4, 2.1.2.10), encoded by YALI0E00242g and YALI0F02849g and YALI0D20768g and YALI0A09856g. Reaction included due to orthology and bidirectional BLAST with S. cerevisiae gene, added by getModelFromHomology, manual curated grRules
- 0.16232 prot_Q6C4S9 [cytoplasm] + 0.222151 prot_Q6CA97 [cytoplasm] + ATP [mitochondrion] + CoA [mitochondrion] + itaconate [mitochondrion] -> ADP [mitochondrion] + itaconyl-CoA [mitochondrion] + phosphate [mitochondrion]. itaconate-CoA ligase (ADP-forming) (EC 6.2.1.5), encoded by YALI0D04741g and YALI0E24013g. PMID 9874242. Reaction included due to orthology and bidirectional BLAST with S. cerevisiae gene, added by getModelFromHomology
- 0.433838 prot_Q6C4S9 [cytoplasm] + 0.59375 prot_Q6CA97 [cytoplasm] + ADP [mitochondrion] + itaconyl-CoA [mitochondrion] + phosphate [mitochondrion] -> ATP [mitochondrion] + CoA [mitochondrion] + itaconate [mitochondrion]. itaconate-CoA ligase (ADP-forming) (reversible) (EC 6.2.1.5), encoded by YALI0D04741g and YALI0E24013g. PMID 9874242. Reaction included due to orthology and bidirectional BLAST with S. cerevisiae gene, added by getModelFromHomology